bg11-EX_photon_e:95.61-ethylene_28Context_Model (extrevaro/e-merlin), a genome-scale metabolic model of an organism or community that the file does not name: subsystems with one or two reactions
The model file names no subsystems; reactions are grouped by the subsystem or pathway that their identifiers have in BiGG, VMH, KEGG or MetaCyc, so a group may be only a fragment of its pathway.

Tyrosine metabolism
1. 3,4-Dihydroxyphenylethyleneglycol NAD+ oxidoreductase (34DHOXPEGOX), EC 1.1.1.1
   H+ + 3,4-Dihydroxymandelaldehyde + NADH <-> 3,4-Dihydroxyphenylethyleneglycol + NAD+  (cytosol)
   Genes: SGL_RS04900
2. 4 Hydroxyphenylpyruvateoxygen oxidoreductase (34HPPOR), EC 1.13.11.27
   3-(4-Hydroxyphenyl)pyruvate + O2 -> Homogentisate C8H7O4 + CO2  (cytosol)
   Genes: SGL_RS15355

beta-Alanine metabolism
1. Beta-Aminopropion aldehyde NAD+ oxidoreductase (BAMPPALDOX)
   H2O + NAD+ + Beta-Aminopropion aldehyde -> 2 H+ + NADH + Beta-Alanine  (cytosol)
   Genes: SGL_RS15360

Tryptophan metabolism
1. Aldehyde dehydrogenase (indole-3-acetaldehyde, NAD) (ALDD20x), EC 1.2.1.3
   H2O + NAD+ + Indole 3 acetaldehyde C10H9NO -> 2 H+ + NADH + Indole 3 acetate C10H8NO2  (cytosol)
   Genes: SGL_RS15360

Heme Degradation
1. Heme oxygenase 1 (HOXG), EC 1.14.99.3
   5 H+ + 3 NADPH + 3 O2 + Protoheme C34H30FeN4O4 -> 3 H2O + 3 NADP+ + Biliverdin cytosol + Fe2+ + Carbon monoxide  (cytosol)
   Genes: SGL_RS03350 or SGL_RS10385
2. Nad(p)h biliverdin reductase (BILIRED), EC 1.3.1.24
   H+ + NADPH + Biliverdin cytosol -> NADP+ + Bilirubin cytosol  (cytosol)
   Genes: SGL_RS02995

cyanophycin metabolism
1. Cyanophycinase (CYPHYC)
   2 H2O + Cyanophycin (multi-Larginyl-poli [L--aspartic acid]) polimer (n+2) -> L-Aspartate + Cyanophycin (multi-Larginyl-poli [L--aspartic acid]) polimer (n) + L-Arginine  (cytosol)
   Genes: SGL_RS08655
2. Cyanophycin sinthetase (CYPHYS)
   2 ATP C10H12N5O13P3 + L-Aspartate + Cyanophycin (multi-Larginyl-poli [L--aspartic acid]) polimer (n) + L-Arginine -> 2 ADP C10H12N5O10P2 + 2 H+ + 2 Phosphate + Cyanophycin (multi-Larginyl-poli [L--aspartic acid]) polimer (n+2)  (cytosol)
   Genes: SGL_RS08660

PHB byosynthesis
1. Acetoacetyl CoA reductase (AACOAR_syn), EC 1.1.1.36
   H+ + NADPH + Acetoacetyl-CoA -> NADP+ + (R)-3-Hydroxybutyryl-CoA  (cytosol)
   Genes: SGL_RS08625

ROS Detoxification
1. Catalase (CAT), EC 1.11.1.21, 1.11.1.6
   2 Hydrogen peroxide -> 2 H2O + O2  (cytosol)
   Genes: SGL_RS09095

Cofactor and Prosthetic Group Biosynthesis, Porphyrin and Chlorophyll Metabolism
1. Cobaltochelatase (COCHL), EC 6.6.1.2
   H2O + ATP C10H12N5O13P3 + Co2+ + Hydrogenobyrinate a,c diamide -> ADP C10H12N5O10P2 + 2 H+ + Phosphate + Cob(II)yrinate a,c diamide  (cytosol)
   Genes: SGL_RS06070 or SGL_RS10270

Pyrimidine metabolism
1. DCTP deaminase (DCTPD2), EC 3.5.4.13
   H2O + H+ + CTP C9H12N3O14P3 -> Ammonium + UTP C9H11N2O15P3  (cytosol)
   Genes: SGL_RS10020
2. Pyruvate kinase(5) (PYK5), EC 2.7.1.40
   H+ + Phosphoenolpyruvate + IDP C10H11N4O11P2 -> Pyruvate + ITP C10H11N4O14P3  (cytosol)
   Genes: SGL_RS07035 or SGL_RS15640

Purine metabolism
1. Adenine phosphoribosyltransferase (ADPT2), EC 2.4.2.7
   5-Amino-1-(5-Phospho-D-ribosyl)imidazole-4-carboxamide + Diphosphate <-> 5-Phospho-alpha-D-ribose 1-diphosphate + C04051  (cytosol)
   Genes: SGL_RS09235
2. Nucleoside diphosphate kinase  ATPIDP (NDPK9), EC 2.7.4.6
   ATP C10H12N5O13P3 + IDP C10H11N4O11P2 <-> ADP C10H12N5O10P2 + ITP C10H11N4O14P3  (cytosol)
   Genes: SGL_RS12365

Nucleotide Metabolism
1. CTP synthase  NH3 (CTPS1), EC 6.3.4.2
   ATP C10H12N5O13P3 + Ammonium + UTP C9H11N2O15P3 -> ADP C10H12N5O10P2 + 2 H+ + Phosphate + CTP C9H12N3O14P3  (cytosol)
   Genes: SGL_RS10805

Thiamine metabolism
1. 4 amino 5 hydroxymethyl 2 methylpyrimidine synthetase (AHMMPS)
   2 H+ + 5-amino-1-(5-phospho-D-ribosyl)imidazole -> Phosphate + 4-Amino-5-hydroxymethyl-2-methylpyrimidine + Glycolaldehyde  (cytosol)
   Genes: SGL_RS15825
2. Thiazole synthesis from xylulose (THZSN_1)
   Oxidized ferredoxin + L-Cysteine + L-Tyrosine + 1-deoxy-D-xylulose -> H2O + H+ + CO2 + Pyruvate + Ammonium + Reduced ferredoxin + 4-Hydroxy-benzyl alcohol + 4-Methyl-5-(2-hydroxyethyl)-thiazole  (cytosol)
   Genes: SGL_RS13810 or SGL_RS14260

IMP Biosynthesis
1. Phosphoribosylaminoimidazole carboxylase (AIRCr), EC 4.1.1.21
   CO2 + 5-amino-1-(5-phospho-D-ribosyl)imidazole <-> H+ + 5-amino-1-(5-phospho-D-ribosyl)imidazole-4-carboxylate  (cytosol)
   Genes: SGL_RS16805 and SGL_RS18210

Folate biosynthesis
1. Dihydroneopterin aldolase (DHNPA_1)
   Dihydroneopterin -> Glycolaldehyde + 2 Amino 4 hydroxy 6 hydroxymethyl 7 8 dihydropteridine C7H9N5O2  (cytosol)
   Genes: SGL_RS11510

Glycerolipid metabolism
1. D-Glyceraldehyde dehydrogenase (GLYALDDr), EC 1.2.1.3
   H2O + NAD+ + D-Glyceraldehyde <-> 2 H+ + NADH + (R)-Glycerate  (cytosol)
   Genes: SGL_RS15360

Glutathione metabolism
1. Glutathione peridoxase (GTHPi), EC 1.11.1.9
   Hydrogen peroxide + 2 Reduced glutathione <-> 2 H2O + Oxidized glutathione  (cytosol)
   Genes: SGL_RS08615 or SGL_RS11045
2. Glutathione hydralase (periplasmic) (GTHRDH_syn), EC 3.4.19, 3.4.19.13
   H2O + Reduced glutathione -> L-Glutamate + Cys Gly C5H10N2O3S  (cytosol)
   Genes: SGL_RS10660

Riboflavin metabolism
1. GTP cyclohydrolase II (GTPCII)
   3 H2O + GTP C10H12N5O14P3 -> 2 H+ + Diphosphate + 2 5 Diamino 6 hydroxy 4 5 phosphoribosylamino pyrimidine C9H14N5O8P + Formate  (cytosol)
   Genes: SGL_RS10240
2. Diaminohydroxyphosphoribosylaminopyrimidine deaminase (DHPPDA)
   H2O + H+ + 2 5 Diamino 6 hydroxy 4 5 phosphoribosylamino pyrimidine C9H14N5O8P -> Ammonium + 5-Amino-6-(5'-phosphoribosylamino)uracil  (cytosol)
   Genes: SGL_RS13965

Cholesterol metabolism
1. Farnesyltranstransferase (FRTT), EC 2.5.1.29
   Farnesyl diphosphate + Isopentenyl diphosphate -> Diphosphate + Geranylgeranyl diphosphate C20H33O7P2  (cytosol)
   Genes: SGL_RS02445

Central Metabolism
1. Glycerol-3-phosphate dehydrogenase (FAD) (G3PD), EC 1.1.5.3, 1.1.99.5
   FAD + Glycerol 3-phosphate -> Dihydroxyacetone phosphate + FADH2  (cytosol)
   Genes: SGL_RS11080
2. Ribulose-bisphosphate carboxylase (RBPC), EC 4.1.1.39
   H2O + CO2 + D-Ribulose 1,5-bisphosphate -> 2 H+ + 2 3-Phospho-D-glycerate  (cytosol)
   Genes: SGL_RS13415 and SGL_RS13425

Butanoate metabolism
1. HCO3 equilibration reaction (HCO3E), EC 4.2.1.1
   H2O + CO2 <-> H+ + Bicarbonate  (cytosol)
   Genes: SGL_RS10110 or SGL_RS13835

NAD Metabolism
1. NMN synthetase (NMNS), EC 2.4.2.12
   H+ + 5-Phospho-alpha-D-ribose 1-diphosphate + Nicotinamide -> Diphosphate + NMN C11H14N2O8P  (cytosol)
   Genes: SGL_RS16035
2. Nicotinate-mononucleotide adenylyltransferase (NADS2), EC 6.3.5.1
   H2O + ATP C10H12N5O13P3 + L-Glutamine + Deamino-NAD+ -> H+ + NAD+ + Diphosphate + L-Glutamate + AMP C10H12N5O7P  (cytosol)
   Genes: SGL_RS11255

Inositol phosphate metabolism
1. Myo Inositol 1 phosphate synthase (MI1PS), EC 5.5.1.4
   D-Glucose 6-phosphate -> 1D-myo-Inositol 1-phosphate  (cytosol)
   Genes: SGL_RS06335 or SGL_RS09150

TCA cycle
1. Pyruvate dehydrogenase (dihydrolipoamide dehydrogenase) reversible (PDHcr), EC 1.8.1, 1.8.1.4
   NAD+ + Dihydrolipoamide C8H17NOS2 <-> H+ + NADH + Lipoamide C8H15NOS2  (cytosol)
   Genes: SGL_RS02780

Nucleotides
1. Nucleoside-diphosphate kinase (ATP dIDP) (NDPK10), EC 2.7.4.6
   ATP C10H12N5O13P3 + DIDP; 2'-deoxyinosine-5'-diphosphate(3-) <-> ADP C10H12N5O10P2 + DITP(4-)  (cytosol)
   Genes: SGL_RS12365
2. Sulfate adenylyltransferase (SADT), EC 2.7.7.4
   ATP C10H12N5O13P3 + H+ + Sulfate -> Adenosine 5'-phosphosulfate + Diphosphate  (cytosol)
   Genes: SGL_RS11000

Cofactor biosynthesis: Vitamin B12
1. Precorrin 5 <=> Precorrin 6X (R05219), EC 2.1.1.152
   H2O + S-Adenosyl-L-methionine + Precorrin 5 -> H+ + Acetate + S-Adenosyl-L-homocysteine + Precorrin 6A  (cytosol)
   Genes: SGL_RS06435
2. Precorrin-8X methylmutase (PC8XM), EC 5.4.99.61
   H+ + Precorrin 8 -> Hydrogenobyrinate  (cytosol)
   Genes: SGL_RS10490 or SGL_RS11320 or SGL_RS16080

Gluconeogenesis
1. Pyruvate dehydrogenase (lipoamide) (PDHa), EC 1.2.4.1
   H+ + Pyruvate + Lipoamide C8H15NOS2 -> CO2 + S-Acetyldihydrolipoamide  (cytosol)
   Genes: SGL_RS06345
2. Pyruvate dehydrogenase (dihydrolipoamide) reversible (PDHbr), EC 2.3.1.12, 2.3.1.168
   CoA + S-Acetyldihydrolipoamide <-> Acetyl-CoA + Dihydrolipoamide C8H17NOS2  (cytosol)
   Genes: SGL_RS12465

Peptidoglycan biosynthesis
1. Peptidoglycan subunit synthesis Synechocystis sp. PCC6803 (PPTGS_Syn)
   Undecaprenyl-diphospho-N-acetylmuramoyl-(N-acetylglucosamine)-L-ala-D-glu-meso-2,6-diaminopimeloyl-D-ala-D-ala -> H+ + Peptidoglycan subunit of Synechocystis sp. PCC8603 + Undecaprenyl diphosphate  (cytosol)
   Genes: SGL_RS04790 or SGL_RS05320
2. Flypase (PPTGF_Syn)
   Peptidoglycan subunit of Synechocystis sp. PCC8603 [cytosol] -> Peptidoglycan subunit of Synechocystis sp. PCC8603 [periplasm]
   Genes: SGL_RS14090

Polyprenyl Metabolism
1. Decaprenyl synthase (DPPS), EC 2.5.1.91
   Farnesyl diphosphate + 7 Isopentenyl diphosphate -> 7 Diphosphate + All trans Decaprenyl diphosphate  (cytosol)
   Genes: SGL_RS16700
2. Undecaprenyl-diphosphate synthase (UDPDPS)
   Isopentenyl diphosphate + All trans Decaprenyl diphosphate -> Diphosphate + Undecaprenyl diphosphate  (cytosol)
   Genes: SGL_RS16700

Aminosugar metabolism
1. UDP-N-acetyl-D-glucosamine 2-epimerase (Hydrolysis) (UAG2EMA), EC 3.2.1.183, 5.1.3.14, 5.1.3.7
   H2O + UDP-N-acetyl-D-glucosamine <-> H+ + UDP C9H11N2O12P2 + N-Acetyl-D-mannosamine  (cytosol)
   Genes: SGL_RS15665

Tetrahydrobiopterin
1. 6-pyruvoyltetrahydropterin synthase (PTHPS), EC 4.2.3.12
   2-Amino-4-hydroxy-6-(erythro-1,2,3-trihydroxypropyl)dihydropteridine triphosphate -> Inorganic triphosphate + 6-Pyruvoyl-5,6,7,8-tetrahydropterin  (cytosol)
   Genes: SGL_RS08710

Carbon fixation
1. Ribulose-bisphosphate carboxylase (RBCh), EC 1.13.11, 4.1.1.39
   O2 + D-Ribulose 1,5-bisphosphate -> 2 H+ + 3-Phospho-D-glycerate + 2-Phosphoglycolate  (cytosol)
   Genes: SGL_RS13415 and SGL_RS13425

Sulfur Cysteine and methionine metabolism
1. Ferredoxin-sulfite reductase (SULR_syn), EC 1.8.7.1
   8 H+ + 6 Reduced ferredoxin + Sulfite -> 3 H2O + 6 Oxidized ferredoxin + Hydrogen sulfide  (cytosol)
   Genes: SGL_RS03380

Terpenoid Biosynthesis
1. Geranylgeranyl diphosphate reductase (GGDPR), EC 1.3.1.83
   3 H+ + 3 NADPH + Geranylgeranyl diphosphate C20H33O7P2 -> 3 NADP+ + Phytyl diphosphate  (cytosol)
   Genes: SGL_RS11020

Transport: Thylakoid Membrane
1. O2 transport (diffusion), lumen (O2tu)
   O2 [thylakoid lumen] <-> O2 [cytosol]
2. H2O transport via diffusion (tilacoid) (H2Otu_syn)
   H2O [thylakoid lumen] <-> H2O [cytosol]
   Genes: SGL_RS08525

UREA CYCLE
1. Urease (UREA), EC 3.5.1.5
   H2O + 2 H+ + Urea CH4N2O -> CO2 + 2 Ammonium  (cytosol)
   Genes: SGL_RS03920 and SGL_RS04405 and SGL_RS04480 and SGL_RS05890 and SGL_RS06645 and SGL_RS08455 and SGL_RS11790

Phylloquinone biosynthesis
1. Demethylphylloquinone methyltransferase (DMTPHT), EC 2.1.1.163
   S-Adenosyl-L-methionine + Demethylphylloquinone -> H+ + S-Adenosyl-L-homocysteine + Phylloquinone  (cytosol)
   Genes: SGL_RS03195

Biomass and maintenance functions
1. Autotrophic Biomass Ecuation (BIOMASS_Ec_SynAuto)
   48.7499 H2O [cytosol] + 53.4862 ATP C10H12N5O13P3 [cytosol] + 0.000335 NADPH [cytosol] + 0.00011167 NADP+ [cytosol] + 0.23149 L-Aspartate [cytosol] + 4.4667e-05 NADH [cytosol] + 0.0017867 NAD+ [cytosol] + 0.03327 Putrescine [cytosol] + 0.13259 GTP C10H12N5O14P3 [cytosol] + 0.000279 Acetyl-CoA [cytosol] + 0.0034222 Beta-Carotene [cytosol] + 3.1267e-05 Malonyl CoA C24H33N7O19P3S [cytosol] + 0.0029056 Zeaxanthin [cytosol] + 0.0025182 Echinenone [cytosol] + 0.27871 L-Glutamate [cytosol] + 0.000223 S-Adenosyl-L-methionine [cytosol] + 0.0001675 CoA [cytosol] + 0.090279 L-Methionine [cytosol] + 0.000223 10-Formyltetrahydrofolate [cytosol] + 0.00022333 Riboflavin C17H20N4O6 [cytosol] + 0.00022333 5,6,7,8-Tetrahydrofolate [cytosol] + 0.01136 Ammonium [cytosol] + 0.39075 L-Alanine [cytosol] + 0.25602 L-Glutamine [cytosol] + 0.021191 Chlorophyll a [cytosol] + 0.000223 Adenosylcobalamin [cytosol] + 0.0030293 Co2+ [cytosol] + 0.0015338 Digalactosyl-diacylglycerol(n-C16 1) [cytosol] + 7.8137e-05 1,2-Diacyl-3-beta-D-galactosyl-sn-glycerol (n-C18 0) [cytosol] + 0.0003552 Digalactosyl-diacylglycerol(n-C18 0) [cytosol] + 0.00072349 1,2-Diacyl-3-beta-D-galactosyl-sn-glycerol (n-C18 1) [cytosol] + 0.00046418 Digalactosyl-diacylglycerol(n-C18 1) [cytosol] + 0.00072349 1,2-Diacyl-3-beta-D-galactosyl-sn-glycerol (n-C18 1) [cytosol] + 0.13735 UTP C9H11N2O15P3 [cytosol] + 0.00046418 Digalactosyl-diacylglycerol(n-C18 1) [cytosol] + 0.1241 CTP C9H12N3O14P3 [cytosol] + 0.0096572 1,2-Diacyl-3-beta-D-galactosyl-sn-glycerol (n-C18 2) [cytosol] + 0.0053017 Digalactosyl-diacylglycerol(n-C18 2) [cytosol] + 0.014397 1,2-Diacyl-3-beta-D-galactosyl-sn-glycerol (n-C18 3) [cytosol] + 0.011532 Digalactosyl-diacylglycerol(n-C18 3) [cytosol] + 7.2349e-05 1,2-Diacyl-3-beta-D-galactosyl-sn-glycerol (n-C18 3) [cytosol] + 0.00015136 Digalactosyl-diacylglycerol(n-C18 3) [cytosol] + 0.00043409 1,2-Diacyl-3-beta-D-galactosyl-sn-glycerol (n-C18 4) [cytosol] + 0.000223 Chorismate [cytosol] + 0.00062563 Digalactosyl-diacylglycerol(n-C18 4) [cytosol] + 0.045834 L-Cysteine [cytosol] + 0.23195 L-Arginine [cytosol] + 0.1926 L-Lysine [cytosol] + 0.18658 L-Asparagine [cytosol] + 0.33982 Glycine [cytosol] + 0.0002233 5,10-Methylenetetrahydrofolate [cytosol] + 0.21031 Glycogen C6H10O5 [cytosol] + 0.024022 DCTP C9H12N3O13P3 [cytosol] + 0.030329 1,2-Diacyl-3-beta-D-galactosyl-sn-glycerol (n-C16) [cytosol] + 0.020767 Digalactosyl-diacylglycerol(n-C16) [cytosol] + 0.0017653 1,2-Diacyl-3-beta-D-galactosyl-sn-glycerol (n-C16 1) [cytosol] + 0.000223 Reduced glutathione [cytosol] + 0.0075733 Magnesium [cytosol] + 0.006816 Fe2+ [cytosol] + 0.00022333 Protoheme C34H30FeN4O4 [cytosol] + 0.000223 Heme O C49H56FeN4O5 [cytosol] + 0.0002233 FAD [cytosol] + 0.000223 Heme A C49H55FeN4O6 [cytosol] + 0.085649 L-Histidine [cytosol] + 0.024092 DGTP C10H12N5O13P3 [cytosol] + 0.026402 DTTP C10H13N2O14P3 [cytosol] + 0.026311 DATP C10H12N5O12P3 [cytosol] + 0.0016142 Gamma-Carotene [cytosol] + 0.28889 L-Isoleucine [cytosol] + 0.23611 L-Proline [cytosol] + 0.26713 L-Serine [cytosol] + 0.52501 L-Leucine [cytosol] + 0.025228 Peptidoglycan subunit of Synechocystis sp. PCC8603 [periplasm] + 0.025228 Lipid A Disaccharide [cytosol] + 5.353e-05 Undecaprenyl diphosphate [cytosol] + 0.0079965 Phosphatidylglycerol (dihexadecanoyl, n-C16:0) [cytosol] + 0.000223 5-Methyltetrahydrofolate [cytosol] + 0.00013632 Phosphatidylglycerol (dihexadec-9-enoyl, n-C16:1) [cytosol] + 0.00027416 Phosphatidylglycerol (dioctadecanoyl, n-C18:0) [cytosol] + 0.00051025 Phosphatidylglycerol (dioctadec-11-enoyl, n-C18:1) [cytosol] + 0.00051025 Phosphatidylglycerol (dioctadec-9-enoyl, n-C18 1) [cytosol] + 0.0051823 Phosphatidylglycerol (dioctadec-9-12-dienoyl, n-C18 2) [cytosol] + 1e-06 Phosphatidylglycerol (dioctadec-6-9-12-trienoyl, n-C18 3) [cytosol] + 0.0012947 Phosphatidylglycerol (dioctadec-9-12-15-trienoyl, n-C18 3) [cytosol] + 0.003787 Sulfate [cytosol] + 1e-06 Phosphatidylglycerol (dioctadec-6-9-12-15-tetraenoyl, n-C18 4) [cytosol] + 0.18473 L-Phenylalanine [cytosol] + 0.31019 L-Valine [cytosol] + 0.0067443 Spermidine [cytosol] + 0.0016444 Phylloquinone [cytosol] + 0.023887 Sulfoquinovosyldiacylglycerol (n-C16 0) [cytosol] + 0.0027596 Sulfoquinovosyldiacylglycerol (n-C16 1) [cytosol] + 0.00025246 Sulfoquinovosyldiacylglycerol (n-C18 3) [cytosol] + 0.00052434 Sulfoquinovosyldiacylglycerol (n-C18 0) [cytosol] + 0.0030684 Sulfoquinovosyldiacylglycerol (n-C18 1) [cytosol] + 0.0030684 Sulfoquinovosyldiacylglycerol (n-C18 1) [cytosol] + 0.0081564 Sulfoquinovosyldiacylglycerol (n-C18 2) [cytosol] + 0.00034956 Sulfoquinovosyldiacylglycerol (n-C18 3) [cytosol] + 1e-06 Sulfoquinovosyldiacylglycerol (n-C18 4) [cytosol] + 0.003787 Sodium [cytosol] + 9.8267e-05 Succinyl-CoA [cytosol] + 0.25278 L-Threonine [cytosol] + 0.13426 L-Tyrosine [cytosol] + 1.4478e-05 Gamma-Tocopherol [cytosol] + 0.00026324 Alpha-Tocopherol [cytosol] + 0.00022376 Delta-Tocopherol [cytosol] + 1.4478e-05 Beta-Tocopherol [cytosol] + 0.1692 Potassium [cytosol] + 0.071297 L-Tryptophan [cytosol] + 0.0030293 Molybdate [cytosol] + 0.006816 Iron (Fe3+) [cytosol] + 0.003029 Manganese [cytosol] + 0.003008 Copper [cytosol] + 0.003008 Zinc [cytosol] + 0.004512 Calcium [cytosol] -> 53.35 ADP C10H12N5O10P2 [cytosol] + 53.35 H+ [cytosol] + 0.63107 Diphosphate [cytosol] + 53.3462 Phosphate [cytosol]

Calvin cycle/Pentose phosphate pathway
1. Phosphoribulokinase (PRUK), EC 2.7.1.19
   ATP C10H12N5O13P3 + D-Ribulose 5-phosphate -> ADP C10H12N5O10P2 + H+ + D-Ribulose 1,5-bisphosphate  (cytosol)
   Genes: SGL_RS11625

Photorespiration/Glyoxylate Degredation
1. Oxalate decarboxylase (OXADC), EC 4.1.1.2
   H+ + Oxalate -> CO2 + Formate  (cytosol)
   Genes: SGL_RS06890

Glycogen and sucrose metabolism
1. Sucrose phosphate synthase (SPS), EC 2.4.1.14
   D-Fructose 6-phosphate + UDPglucose -> H+ + UDP C9H11N2O12P2 + Sucrose 6-phosphate  (cytosol)
   Genes: SGL_RS16460
2. Sucrose-phosphate phosphatase (SPP), EC 3.1.3.24
   H2O + Sucrose 6-phosphate -> Phosphate + Sucrose C12H22O11  (cytosol)
   Genes: SGL_RS11425

Sterol Metabolism
1. Squalene synthase (SQLS), EC 2.5.1.21
   H+ + NADPH + 2 Farnesyl diphosphate -> NADP+ + 2 Diphosphate + Squalene C30H50  (cytosol)
   Genes: SGL_RS16655

Phenylalanine metabolism
1. Phenylpyruvate:oxygen oxidoreductase (hydroxylating,decarboxylating) (PPOR), EC 1.13.11.27
   O2 + Phenylpyruvate -> CO2 + 2-Hydroxyphenylacetate  (cytosol)
   Genes: SGL_RS15355

Urea cycle/amino group metabolism
1. Arginase (ARGN), EC 3.5.3.1
   H2O + L-Arginine -> Urea CH4N2O + Ornithine  (cytosol)
   Genes: SGL_RS07800

Steroid biosynthesis
1. Squalene mutase (cyclizing) (SQLC), EC 5.4.99.17
   Squalene C30H50 -> Diploptene  (cytosol)
   Genes: SGL_RS09110
2. Squalene mutase (cyclizing) (SQLC2), EC 4.2.1.129
   H2O + Squalene C30H50 -> Diplopterol  (cytosol)
   Genes: SGL_RS09110

Vitamin B6 metabolism
1. Pyridoxine oxidase (PYDXNO), EC 1.1.3.12, 1.4.3.5
   O2 + Pyridoxine <-> Hydrogen peroxide + Pyridoxal  (cytosol)
   Genes: SGL_RS10830

Pyridoxine Metabolism
1. Pyridoxal oxidase (PYDXO), EC 1.4.3.5
   2 H2O + 0.5 O2 + Ammonium + Pyridoxal <-> 2 Hydrogen peroxide + Pyridoxamine  (cytosol)
   Genes: SGL_RS10830